Oxidative Phosphorylation in Acholeplasma axanthum ATCC 25176
Subsystem of EMBL GEMs Acholeplasma axanthum ATCC 25176, a genome-scale metabolic model of Acholeplasma axanthum ATCC 25176. It holds 5 reactions and 4 genes.
The model file names no subsystems; reactions are grouped by the subsystem or pathway that their identifiers have in BiGG, VMH, KEGG or MetaCyc, so a group may be only a fragment of its pathway.

reaction | equation | compartment | EC | gene rule | PMID
Calcium transport via ABC system | ATP [cytosol] + H2O [cytosol] + Calcium [extracellular space] → ADP [cytosol] + Calcium [cytosol] + H+ [cytosol] + Phosphate [cytosol] | several | 3.6.3.8 | WP_052590051.1 | -
Cytochrome oxidase bo3 (ubiquinol-8: 4 protons) (periplasm) | 4 H+ [cytosol] + 0.5 O2 [cytosol] + Ubiquinol-8 [cytosol] → H2O [cytosol] + Ubiquinone-8 [cytosol] + 4 H+ [periplasm] | several | - | - | -
Dimethyl sulfoxide reductase (Demethylmenaquinol 8) | 2-Demethylmenaquinol 8 [cytosol] + Dimethyl sulfoxide [extracellular space] → 2-Demethylmenaquinone 8 [cytosol] + Dimethyl sulfide [extracellular space] + H2O [extracellular space] | several | - | - | -
Succinate dehyrdogenase | Flavin adenine dinucleotide reduced + Ubiquinone-8 → Flavin adenine dinucleotide oxidized + Ubiquinol-8 | cytosol | - | - | -
Thioredoxin reductase (NADPH) | H+ + Nicotinamide adenine dinucleotide phosphate - reduced + Oxidized thioredoxin → Nicotinamide adenine dinucleotide phosphate + Reduced thioredoxin | cytosol | 1.8.1.9 | WP_026389983.1 or WP_026390560.1 or WP_026391061.1 | -